A KEGG organism pathway
Organism: Chryseobacterium balustinum (Prokaryotes > Bacteria > Bacteroidota > Chryseobacterium)
The steps and any description are KEGG's general ones. This genome's genes are matched to them by orthology.
Only part of this genome's gene assignments is listed here.

Reaction sequence 1:
Step 1: ADP => dADP. dADP + Thioredoxin disulfide + H2O <=> Thioredoxin + ADP (R02017, EC 1.17.4.1). Catalysed by ribonucleoside-diphosphate reductase alpha chain: EB354_02515; ribonucleoside-diphosphate reductase beta chain: EB354_02525.
Step 2: dADP <=> dATP. ATP + dADP <=> ADP + dATP (R01137, EC 2.7.4.6). Catalysed by nucleoside-diphosphate kinase: EB354_07285.
Step 3: New starting compound: GDP => dGDP. dGDP + Thioredoxin disulfide + H2O <=> GDP + Thioredoxin (R02019, EC 1.17.4.1). Catalysed by ribonucleoside-diphosphate reductase alpha chain: EB354_02515; ribonucleoside-diphosphate reductase beta chain: EB354_02525.
Step 4: dGDP <=> dGTP. ATP + dGDP <=> ADP + dGTP (R01857, EC 2.7.4.6). Catalysed by nucleoside-diphosphate kinase: EB354_07285.
Step 5: New starting compound: CDP => dCDP. dCDP + Thioredoxin disulfide + H2O <=> Thioredoxin + CDP (R02024, EC 1.17.4.1). Catalysed by ribonucleoside-diphosphate reductase alpha chain: EB354_02515; ribonucleoside-diphosphate reductase beta chain: EB354_02525.
Step 6: dCDP <=> dCTP. ATP + dCDP <=> ADP + dCTP (R02326, EC 2.7.4.6). Catalysed by nucleoside-diphosphate kinase: EB354_07285.
Step 7: New starting compound: UDP <=> dUDP. dUDP + Thioredoxin disulfide + H2O <=> Thioredoxin + UDP (R02018, EC 1.17.4.1). Catalysed by ribonucleoside-diphosphate reductase alpha chain: EB354_02515; ribonucleoside-diphosphate reductase beta chain: EB354_02525.
Step 8: dUDP <=> dUTP. ATP + dUDP <=> ADP + dUTP (R02331, EC 2.7.4.6). Catalysed by nucleoside-diphosphate kinase: EB354_07285.

Reaction sequence 2:
Step 1: IMP => Xanthosine 5'-phosphate. IMP + NAD+ + H2O <=> Xanthosine 5'-phosphate + NADH + H+ (R01130, EC 1.1.1.205). Catalysed by IMP dehydrogenase: guaB (EB354_21830).
Step 2: Xanthosine 5'-phosphate => GMP. ATP + Xanthosine 5'-phosphate + Ammonia <=> AMP + Diphosphate + GMP (R01230, EC 6.3.5.2). Catalysed by GMP synthase (glutamine-hydrolysing): EB354_10040. Alternatively: ATP + Xanthosine 5'-phosphate + L-Glutamine + H2O <=> AMP + Diphosphate + GMP + L-Glutamate (R01231, EC 6.3.5.2). Catalysed by GMP synthase (glutamine-hydrolysing): EB354_10040.
Step 3: GMP <=> GDP. ATP + GMP <=> ADP + GDP (R00332, EC 2.7.4.8). Catalysed by guanylate kinase: EB354_00895.
Step 4: GDP <=> GTP. ATP + GDP <=> ADP + GTP (R00330, EC 2.7.4.6). Catalysed by nucleoside-diphosphate kinase: EB354_07285.

Reaction sequence 3:
Step 1: UMP <=> UDP. ATP + UMP <=> ADP + UDP (R00158, EC 2.7.4.22). Catalysed by uridylate kinase: EB354_08045.
Step 2: UDP <=> UTP. ATP + UDP <=> ADP + UTP (R00156, EC 2.7.4.6). Catalysed by nucleoside-diphosphate kinase: EB354_07285.
Step 3: UTP => CTP. ATP + UTP + Ammonia <=> ADP + Orthophosphate + CTP (R00571, EC 6.3.4.2). Catalysed by CTP synthase: EB354_16365. Alternatively: ATP + UTP + L-Glutamine + H2O <=> ADP + Orthophosphate + CTP + L-Glutamate (R00573, EC 6.3.4.2). Catalysed by CTP synthase: EB354_16365.
Step 4: CTP <=> CDP. ATP + CDP <=> ADP + CTP (R00570, EC 2.7.4.6). Catalysed by nucleoside-diphosphate kinase: EB354_07285.

Reaction sequence 4:
Step 1: IMP => N6-(1,2-Dicarboxyethyl)-AMP. GTP + IMP + L-Aspartate <=> GDP + Orthophosphate + N6-(1,2-Dicarboxyethyl)-AMP (R01135, EC 6.3.4.4). Catalysed by adenylosuccinate synthase: EB354_01850, EB354_20210.
Step 2: N6-(1,2-Dicarboxyethyl)-AMP => AMP. N6-(1,2-Dicarboxyethyl)-AMP <=> Fumarate + AMP (R01083, EC 4.3.2.2). Catalysed by adenylosuccinate lyase: EB354_11830.
Step 3: AMP <=> ADP. ATP + AMP <=> 2 ADP (R00127, EC 2.7.4.3). Catalysed by adenylate kinase: EB354_13385.
Step 4: ADP <=> ATP. ATP + NDP <=> ADP + Nucleoside triphosphate (R00331, EC 2.7.4.6). Catalysed by nucleoside-diphosphate kinase: EB354_07285.

Reaction sequence 5 (genes listed for only part of it):
Step 1: UDP <=> dUDP. Reaction R02018 (EB354_02515, EB354_02525), as in step 7 of reaction sequence 1.
Step 2: dUDP <=> dUTP. Reaction R02331 (EB354_07285), as in step 8 of reaction sequence 1.
Step 3: dUTP => dUMP. Reaction R02100.
Step 4: dUMP => dTMP. dUMP + 5,10-Methylenetetrahydrofolate <=> Dihydrofolate + dTMP (R02101, EC 2.1.1.45). Catalysed by thymidylate synthase: EB354_15235.
Step 5: dTMP => dTDP. Reaction R02094.
Step 6: dTDP <=> dTTP. ATP + dTDP <=> ADP + dTTP (R02093, EC 2.7.4.6). Catalysed by nucleoside-diphosphate kinase: EB354_07285.

Reaction sequence 6 (genes listed for only part of it):
Step 1: GMP => Guanosine. GMP + H2O <=> Guanosine + Orthophosphate (R01227, EC 3.1.3.5). Catalysed by 5'-nucleotidase: EB354_15870; 5'/3'-nucleotidase: surE (EB354_19985).
Step 2: Guanosine <=> Guanine. Guanosine + Orthophosphate <=> Guanine + alpha-D-Ribose 1-phosphate (R02147, EC 2.4.2.1). Catalysed by purine-nucleoside phosphorylase: deoD (EB354_16595).
Step 3: Guanine => Xanthine. Reaction R01676.
Step 4: Xanthine => Urate. Reaction R02103 or R02107.

Further reactions:
IMP => Inosine. IMP + H2O <=> Inosine + Orthophosphate (R01126, EC 3.1.3.5). Catalysed by 5'-nucleotidase: EB354_15870; 5'/3'-nucleotidase: surE.
AMP => Adenosine. AMP + H2O <=> Adenosine + Orthophosphate (R00183, EC 3.1.3.5). Catalysed by 5'-nucleotidase: EB354_15870; 5'/3'-nucleotidase: surE.
Inosine <=> Hypoxanthine. Inosine + Orthophosphate <=> Hypoxanthine + alpha-D-Ribose 1-phosphate (R01863, EC 2.4.2.1). Catalysed by purine-nucleoside phosphorylase: deoD.
Adenine <=> AMP. AMP + Diphosphate <=> Adenine + 5-Phospho-alpha-D-ribose 1-diphosphate (R00190, EC 2.4.2.7). Catalysed by adenine phosphoribosyltransferase: EB354_19430.
Adenine => Hypoxanthine. Adenine + H2O <=> Hypoxanthine + Ammonia (R01244, EC 3.5.4.2). Catalysed by adenine deaminase: ade (EB354_04620).
Hypoxanthine => IMP. IMP + Diphosphate <=> Hypoxanthine + 5-Phospho-alpha-D-ribose 1-diphosphate (R01132, EC 2.4.2.8). Catalysed by hypoxanthine phosphoribosyltransferase: EB354_13380.
GMP => IMP. IMP + Ammonia + NADP+ <=> GMP + NADPH + H+ (R01134, EC 1.7.1.7). Catalysed by GMP reductase: EB354_20010.
dGTP => Deoxyguanosine. dGTP + H2O <=> Deoxyguanosine + Triphosphate (R01856, EC 3.1.5.1). Catalysed by dGTPase: EB354_11700.
dGMP => Deoxyguanosine. dGMP + H2O <=> Deoxyguanosine + Orthophosphate (R01968, EC 3.1.3.5). Catalysed by 5'-nucleotidase: EB354_15870; 5'/3'-nucleotidase: surE.
Deoxyguanosine <=> Guanine. Deoxyguanosine + Orthophosphate <=> Guanine + 2-Deoxy-D-ribose 1-phosphate (R01969, EC 2.4.2.1). Catalysed by purine-nucleoside phosphorylase: deoD.
Guanine => GMP. GMP + Diphosphate <=> Guanine + 5-Phospho-alpha-D-ribose 1-diphosphate (R01229, EC 2.4.2.8). Catalysed by hypoxanthine phosphoribosyltransferase: EB354_13380.
dGMP <=> dGDP. ATP + dGMP <=> ADP + dGDP (R02090, EC 2.7.4.8). Catalysed by guanylate kinase: EB354_00895.
Uracil => UMP. UMP + Diphosphate <=> Uracil + 5-Phospho-alpha-D-ribose 1-diphosphate (R00966, EC 2.4.2.9). Catalysed by uracil phosphoribosyltransferase: EB354_01195.
UMP => Uridine. UMP + H2O <=> Uridine + Orthophosphate (R00963, EC 3.1.3.5). Catalysed by 5'-nucleotidase: EB354_15870; 5'/3'-nucleotidase: surE.
Uridine => UMP. ATP + Uridine <=> ADP + UMP (R00964, EC 2.7.1.48). Catalysed by uridine kinase: EB354_03445, EB354_06695.
Uridine => UMP. GTP + Uridine <=> GDP + UMP (R00968, EC 2.7.1.48). Catalysed by uridine kinase: EB354_03445, EB354_06695.
Uridine <=> Uracil. Uridine + Orthophosphate <=> Uracil + alpha-D-Ribose 1-phosphate (R01876, EC 2.4.2.3). Catalysed by uridine phosphorylase: EB354_08365.
CMP => Cytidine. CMP + H2O <=> Cytidine + Orthophosphate (R00511, EC 3.1.3.5). Catalysed by 5'-nucleotidase: EB354_15870; 5'/3'-nucleotidase: surE.
Cytidine => CMP. ATP + Cytidine <=> ADP + CMP (R00513, EC 2.7.1.48). Catalysed by uridine kinase: EB354_03445, EB354_06695.
CMP <=> CDP. ATP + CMP <=> ADP + CDP (R00512, EC 2.7.4.25). Catalysed by CMP/dCMP kinase: EB354_08055.
Cytidine => CMP. GTP + Cytidine <=> GDP + CMP (R00517, EC 2.7.1.48). Catalysed by uridine kinase: EB354_03445, EB354_06695.
Cytidine => Uridine. Cytidine + H2O <=> Uridine + Ammonia (R01878, EC 3.5.4.5). Catalysed by cytidine deaminase: cdd (EB354_04310).
dCMP => dUMP. dCMP + H2O <=> dUMP + Ammonia (R01663, EC 3.5.4.12). Catalysed by dCMP deaminase: EB354_21270.
dUMP => Deoxyuridine. dUMP + H2O <=> Deoxyuridine + Orthophosphate (R02102, EC 3.1.3.5). Catalysed by 5'-nucleotidase: EB354_15870; 5'/3'-nucleotidase: surE.
Deoxyuridine => dUMP. ATP + Deoxyuridine <=> ADP + dUMP (R02099, EC 2.7.1.21). Catalysed by thymidine kinase: EB354_20040.
dCMP => Deoxycytidine. dCMP + H2O <=> Deoxycytidine + Orthophosphate (R01664, EC 3.1.3.5). Catalysed by 5'-nucleotidase: EB354_15870; 5'/3'-nucleotidase: surE.
Deoxycytidine => dCMP. ATP + Deoxycytidine <=> ADP + dCMP (R01666, EC 2.7.1.74). Catalysed by deoxyadenosine/deoxycytidine kinase: EB354_05570.
dCMP <=> dCDP. ATP + dCMP <=> ADP + dCDP (R01665, EC 2.7.4.25). Catalysed by CMP/dCMP kinase: EB354_08055.
Deoxycytidine => Deoxyuridine. Deoxycytidine + H2O <=> Deoxyuridine + Ammonia (R02485, EC 3.5.4.5). Catalysed by cytidine deaminase: cdd.
dTMP => Thymidine. dTMP + H2O <=> Thymidine + Orthophosphate (R01569, EC 3.1.3.5). Catalysed by 5'-nucleotidase: EB354_15870; 5'/3'-nucleotidase: surE.
Thymidine => dTMP. ATP + Thymidine <=> ADP + dTMP (R01567, EC 2.7.1.21). Catalysed by thymidine kinase: EB354_20040.
dTTP => dTMP. dTTP + H2O <=> dTMP + Diphosphate (R11323, EC 3.6.1.-). Catalysed by nucleoside triphosphate pyrophosphatase: maf (EB354_20135).
Adenosine <=> Adenine. Adenosine + Orthophosphate <=> Adenine + alpha-D-Ribose 1-phosphate (R01561, EC 2.4.2.1). Catalysed by purine-nucleoside phosphorylase: deoD.
Xanthine => Xanthosine 5'-phosphate. Xanthosine 5'-phosphate + Diphosphate <=> Xanthine + 5-Phospho-alpha-D-ribose 1-diphosphate (R02142, EC 2.4.2.8). Catalysed by hypoxanthine phosphoribosyltransferase: EB354_13380.
Xanthosine 5'-phosphate => Xanthosine. Xanthosine 5'-phosphate + H2O <=> Xanthosine + Orthophosphate (R02719, EC 3.1.3.5). Catalysed by 5'-nucleotidase: EB354_15870; 5'/3'-nucleotidase: surE.
Xanthosine <=> Xanthine. Xanthosine + Orthophosphate <=> Xanthine + alpha-D-Ribose 1-phosphate (R02297, EC 2.4.2.1). Catalysed by purine-nucleoside phosphorylase: deoD.
ATP => dATP. ATP + Formate <=> dATP + CO2 + H2O (R11634, EC 1.1.98.6). Catalysed by ribonucleoside-triphosphate reductase (formate): nrdD (EB354_10465).
GTP => dGTP. GTP + Formate <=> dGTP + CO2 + H2O (R11633, EC 1.1.98.6). Catalysed by ribonucleoside-triphosphate reductase (formate): nrdD.
UTP => UMP. UTP + H2O <=> UMP + Diphosphate (R00662, EC 3.6.1.-). Catalysed by nucleoside triphosphate pyrophosphatase: maf.
UTP => dUTP. UTP + Formate <=> dUTP + CO2 + H2O (R11635, EC 1.1.98.6). Catalysed by ribonucleoside-triphosphate reductase (formate): nrdD.
CTP => CMP. CTP + H2O <=> CMP + Diphosphate (R00515, EC 3.6.1.-). Catalysed by nucleoside triphosphate pyrophosphatase: maf.
CTP => dCTP. CTP + Formate <=> dCTP + CO2 + H2O (R11636, EC 1.1.98.6). Catalysed by ribonucleoside-triphosphate reductase (formate): nrdD.
XTP => Xanthosine 5'-phosphate. XTP + H2O <=> Xanthosine 5'-phosphate + Diphosphate (R02720, EC 3.6.1.66). Catalysed by XTP/dITP diphosphohydrolase: rdgB (EB354_04345).
dIDP <=> dITP. ATP + dIDP <=> ADP + dITP (R03530, EC 2.7.4.6). Catalysed by nucleoside-diphosphate kinase: EB354_07285.
dITP => 2'-Deoxyinosine 5'-phosphate. dITP + H2O <=> 2'-Deoxyinosine 5'-phosphate + Diphosphate (R03531, EC 3.6.1.66). Catalysed by XTP/dITP diphosphohydrolase: rdgB.
2'-Deoxyinosine 5'-phosphate => Deoxyinosine. 2'-Deoxyinosine 5'-phosphate + H2O <=> Deoxyinosine + Orthophosphate (R12958, EC 3.1.3.5). Catalysed by 5'-nucleotidase: EB354_15870; 5'/3'-nucleotidase: surE.
Deoxyinosine <=> Hypoxanthine. Deoxyinosine + Orthophosphate <=> Hypoxanthine + 2-Deoxy-D-ribose 1-phosphate (R02748, EC 2.4.2.1). Catalysed by purine-nucleoside phosphorylase: deoD.
IDP <=> ITP. ATP + IDP <=> ADP + ITP (R00722, EC 2.7.4.6). Catalysed by nucleoside-diphosphate kinase: EB354_07285.
dAMP <=> dADP. ATP + dAMP <=> ADP + dADP (R01547, EC 2.7.4.3). Catalysed by adenylate kinase: EB354_13385.
dAMP => Deoxyadenosine. dAMP + H2O <=> Deoxyadenosine + Orthophosphate (R02088, EC 3.1.3.5). Catalysed by 5'-nucleotidase: EB354_15870; 5'/3'-nucleotidase: surE.
Deoxyadenosine => dAMP. ATP + Deoxyadenosine <=> ADP + dAMP (R02089, EC 2.7.1.76). Catalysed by deoxyadenosine/deoxycytidine kinase: EB354_05570.
Deoxyadenosine <=> Adenine. Deoxyadenosine + Orthophosphate <=> Adenine + 2-Deoxy-D-ribose 1-phosphate (R02557, EC 2.4.2.1). Catalysed by purine-nucleoside phosphorylase: deoD.

The pathway described above: Nucleotide metabolism - Chryseobacterium balustinum
KEGG pathway cbp01232
Class: Pathway map

Modules complete in this genome:
Adenine ribonucleotide biosynthesis, IMP => ADP,ATP (M00049)
Guanine ribonucleotide biosynthesis, IMP => GDP,GTP (M00050)
Pyrimidine ribonucleotide biosynthesis, UMP => UDP/UTP,CDP/CTP (M00052)
Deoxyribonucleotide biosynthesis, ADP/GDP/CDP/UDP => dATP/dGTP/dCTP/dUTP (M00053)
